Exchange and demand reactions in an organism or community that the file does not name
Subsystem of GCF_964063755.1_Latilactobacillus_sakei_CIRM-BIA1912_protein_gapfilled_noO2_appliedMedium (Shinzen31/models_gapfilled), a genome-scale metabolic model of an organism or community that the file does not name. It holds 77 reactions.

Boundary reactions, extracellular space, both ways: BET; Calomide; Zn2+; Putrescine; Riboflavin; fe3; K+; Mg; Cl-; Mn2+; Thiamin; Ca2+; Ubiquinone-8; Spermidine; Cu2+; Heme; BIOT; Uracil; crotonobetaine; L-Arginine; Ornithine; H+; HYXN; Salicin; Carnitine; Galactose; Co2+; CO2; D-Mannose; Dulcose; L-Glutamine; D-Ribose; D-Glucose; CELB; Glycerol; GLUM; XAN; TRHL; Na+; Choline sulfate; Choline; N-Acetyl-D-glucosamine; O2; Butyro-betaine; Xylose; GLCN; Citrate; L-Methionine S-oxide; L-Methionine; D-Fructose; D-Methionine; D-Mannitol; L-Glutamate; L-Lysine; Maltose; Gly-Cys; H2O; Pb; Sorbitol; Sucrose; Hg2+; Vitamin B12; Enterobactin; Fe-enterochlin; Cbl; Phosphate; Ursin; Cd2+; Methanol; L-methionine R-oxide; L-Arabinose; L-Aspartate; ARSENOBETAINE; Allantoin; Cytosine.
Boundary reactions, extracellular space, leaves the system: Cobinamide.
Boundary reactions, cytosol, leaves the system: Biomass.